AGORA2 Escherichia coli KTE113: Glycerophospholipid metabolism (part 1 of 2)
Organism: Escherichia coli KTE113
204 reactions and 76 genes.

- 2-Acyl-1-(1-Alkenyl)-Sn-Glycero-3-Phosphate + Water <-> 1-Alkenyl-2-acylglycerol + 2 proton + hydrogenphosphate in the cytosol. 2-Acyl-1-(1-alkenyl)-sn-glycero-3-phosphate hydrolase, encoded by WP_001350296.1.
- 1-Alkenyl-2-acylglycerol + CDPcholine <-> Choline plasmalogen + CMP + proton in the cytosol. CDPcholine:1-alkenyl-2-acylglycerol cholinephosphotransferase, encoded by WP_001297350.1.
- 1-alkyl-sn-glycerol 3-phosphate(1-) + Acetyl-CoA + proton <-> 2-Acetyl-1-alkyl-sn-glycero-3-phosphate + Coenzyme A in the cytosol. Acetyl-CoA:1-alkyl-sn-glycero-3-phosphate 2-O-acetyltransferase, encoded by WIE_RS13465 or WP_000989438.1.
- 14-methyl-hexa-decanoyl-ACP + Coenzyme A <-> acyl carrier protein + fa12coa,Anteiso-C17:0 CoA Anteisoheptadecanoyl-CoA in the cytosol. 14-methyl-hexa-decanoyl-ACP[acyl-carrier-protein] transferase (EC 2.3.1.180), encoded by WIE_RS16100 or WP_000191380.1.
- 2-methylbutanoyl-CoA(4-) + acyl carrier protein <-> 2-methylbutanoyl-ACP,2-methylbutyryl-ACP + Coenzyme A in the cytosol. 2-methylbutanoyl-CoA[acyl-carrier-protein] transferase (EC 2.3.1.180), encoded by WIE_RS16100 or WP_000191380.1.
- 12-methyl-tetra-decanoyl-ACP + Coenzyme A <-> acyl carrier protein + fa4coa,Anteiso-C15:0 CoA Anteisopentadecanoyl-CoA in the cytosol. 12-methyl-tetra-decanoyl-ACP[acyl-carrier-protein] transferase (EC 2.3.1.180), encoded by WP_000191380.1 or WIE_RS16100.
- acyl carrier protein + isobutyryl-CoA(4-) <-> 2-methylpropionyl-ACP,isobutyryl-ACP + Coenzyme A in the cytosol. 2-methylpropionyl-CoA[acyl-carrier-protein] transferase (EC 2.3.1.180), encoded by WP_000191380.1 or WIE_RS16100.
- 14-methyl-pentadecanoyl-ACP + Coenzyme A <-> acyl carrier protein + fa6coa,Iso-C16:0 CoA Isohexadecanoyl-CoA in the cytosol. 14-methyl-pentadecanoyl-ACP[acyl-carrier-protein] transferase (EC 2.3.1.180), encoded by WIE_RS16100 or WP_000191380.1.
- 15-methyl-hexa-decanoyl-ACP + Coenzyme A <-> acyl carrier protein + fa11coa, Iso-C17:0 CoA Isoheptadecanoyl-CoA in the cytosol. 15-methyl-hexa-decanoyl-ACP[acyl-carrier-protein] transferase (EC 2.3.1.180), encoded by WP_000191380.1 or WIE_RS16100.
- 13-methyl-tetra-decanoyl-ACP + Coenzyme A <-> acyl carrier protein + fa3coa,Iso-C15:0 CoA Isopentadecanoyl-CoA in the cytosol. 13-methyl-tetra-decanoyl-ACP[acyl-carrier-protein] transferase (EC 2.3.1.180), encoded by WP_000191380.1 or WIE_RS16100.
- 12-methyl-tridecanoyl-ACP + Coenzyme A <-> acyl carrier protein + fa1coa,Iso-C14:0 CoA Isotetradecanoyl-CoA in the cytosol. 12-methyl-tridecanoyl-ACP[acyl-carrier-protein] transferase (EC 2.3.1.180), encoded by WP_000191380.1 or WIE_RS16100.
- acyl carrier protein + Isovaleryl-CoA <-> 3-methylbutanoyl-ACP,isovaleryl-ACP + Coenzyme A in the cytosol. 3-methylbutanoyl-CoA[acyl-carrier-protein] transferase (EC 2.3.1.180), encoded by WP_000191380.1 or WIE_RS16100.
- Coenzyme A + Palmitoyl-ACP (n-C16:0ACP) <-> acyl carrier protein + Palmitoyl-CoA (n-C16:0CoA) in the cytosol. hexadecanoyl-ACP[acyl-carrier-protein] transferase (EC 2.3.1.180), encoded by WP_000191380.1 or WIE_RS16100.
- Coenzyme A + Octadecanoyl-ACP (n-C18:0ACP) <-> acyl carrier protein + Stearoyl-CoA (n-C18:0CoA) in the cytosol. stearyl-ACP[acyl-carrier-protein] transferase (EC 2.3.1.180), encoded by WP_000191380.1 or WIE_RS16100.
- Coenzyme A + Myristoyl-ACP (n-C14:0ACP) <-> acyl carrier protein + Tetradecanoyl-CoA (n-C14:0CoA) in the cytosol. tetradecanoyl-ACP[acyl-carrier-protein] transferase (EC 2.3.1.180), encoded by WIE_RS16100 or WP_000191380.1.
- 1-tetradecanoyl-sn-glycerol 3-phosphate + Tetradecanoyl-CoA (n-C14:0CoA) -> Coenzyme A + 1,2-ditetradecanoyl-sn-glycerol 3-phosphate in the cytosol. myristoyl-1-acylglycerol-3-phosphate O-acyltransferase (EC 2.3.1.51), encoded by WP_000965712.1 or WIE_RS06765.
- CTP + proton + 1,2-ditetradecanoyl-sn-glycerol 3-phosphate -> CDP-1,2-ditetradecanoylglycerol + Diphosphate in the cytosol. CDP-diacylglycerol synthetase (n-C14:0) (EC 2.7.7.41), encoded by WP_000922441.1 or WIE_RS21045.
- CDP-1,2-ditetradecanoylglycerol + Water -> CMP + 2 proton + 1,2-ditetradecanoyl-sn-glycerol 3-phosphate in the cytosol. CDP-Diacylglycerol pyrophostatase (n-C14:0) (EC 3.6.1.26), encoded by WP_001298413.1 or WIE_RS02165.
- CDP-1,2-ditetradecanoylglycerol + Glycerol 3-phosphate -> CMP + proton + Phosphatidylglycerophosphate (ditetradecanoyl, n-C14:0) in the cytosol. Phosphatidylglycerol synthase (n-C14:0) (EC 2.7.8.5), encoded by WP_001160187.1 or WIE_RS12700.
- Water + Phosphatidylglycerophosphate (ditetradecanoyl, n-C14:0) -> Phosphatidylglycerol (ditetradecanoyl, n-C14:0) + hydrogenphosphate in the cytosol. phosphatidylglycerol phosphate phosphatase (n-C14:0) (EC 3.1.3.27), encoded by (WIE_RS19860 or WP_000154049.1) or (WP_001256550.1 or WIE_RS15265).
- 2 Phosphatidylglycerol (ditetradecanoyl, n-C14:0) <-> cardiolipin (tetratetradecanoyl, n-C14:0) + Glycerol in the cytosol. myristoyl-cardiolipin synthase (EC 2.7.8.-), encoded by WIE_RS17765 or WIE_RS15415.
- 2 Phosphatidylglycerol (dihexadecanoyl, n-C16:0) <-> cardiolipin (tetrahexadecanoyl, n-C16:0) + Glycerol in the cytosol. palmitoyl-cardiolipin synthase (EC 2.7.8.-), encoded by WIE_RS17765 or WIE_RS15415.
- 2 Phosphatidylglycerol (dioctadecanoyl, n-C18:0) <-> cardiolipin (tetraoctadecanoyl, n-C18:0) + Glycerol in the cytosol. stearoyl-cardiolipin synthase (EC 2.7.8.-), encoded by WIE_RS15415 or WIE_RS17765.
- 2 Phosphatidylglycerol (12-methyl-tetradecanoyl, anteiso-C15) <-> cardiolipin (12-methyl-tetradecanoyl, anteiso-C15) + Glycerol in the cytosol. anteisopentadecanoyl-cardiolipin synthase (EC 2.7.8.-), encoded by WIE_RS15415 or WIE_RS17765.
- 2 Phosphatidylglycerol (14-methyl-hexadecanoyl, anteiso-C17) <-> cardiolipin (14-methyl-hexadecanoyl, anteiso-C17) + Glycerol in the cytosol. anteisoheptadecanoyl-cardiolipin synthase (EC 2.7.8.-), encoded by WIE_RS17765 or WIE_RS15415.
- 2 Phosphatidylglycerol (12-methyltridecanoyl, iso-C14) <-> cardiolipin (12-methyl-tridecanoyl, iso-C14) + Glycerol in the cytosol. isotetradecanoyl-cardiolipin synthase (EC 2.7.8.-), encoded by WIE_RS15415 or WIE_RS17765.
- 2 Phosphatidylglycerol (13-methyltetradecanoyl, iso-C15) <-> cardiolipin (13-methyl-tetradecanoyl, iso-C15) + Glycerol in the cytosol. isopentadecanoyl-cardiolipin synthase (EC 2.7.8.-), encoded by WIE_RS15415 or WIE_RS17765.
- 2 Phosphatidylglycerol (14-methylpentadecanoyl, iso-C16) <-> cardiolipin (14-methyl-pentadecanoyl, iso-C16) + Glycerol in the cytosol. isohexadecanoyl-cardiolipin synthase (EC 2.7.8.-), encoded by WIE_RS17765 or WIE_RS15415.
- 2 Phosphatidylglycerol (15-methyl-hexadecanoyl, iso-C17) <-> cardiolipin (15-methyl-hexadecanoyl, iso-C17) + Glycerol in the cytosol. isoheptadecanoyl-cardiolipin synthase (EC 2.7.8.-), encoded by WIE_RS15415 or WIE_RS17765.
- Glycerol + Nicotinamide adenine dinucleotide -> glycerone + proton + Nicotinamide adenine dinucleotide - reduced in the cytosol. Glycerol dehydrogenase (EC 1.1.1.6), encoded by (WP_000374004.1 or WIE_RS02005 or WP_001519424.1 or WIE_RS18860 or WIE_RS22355) or (WIE_RS22355 or WP_000374004.1 or WIE_RS02005 or WP_001519424.1 or WIE_RS18860).
- ATP + Glycerol -> ADP + Glycerol 3-phosphate + proton in the cytosol. Glycerol Kinase (EC 2.7.1.30), encoded by WP_000136804.1 or WIE_RS02125.
- Dodecanoyl-ACP (n-C12:0ACP) + Glycerol 3-phosphate -> 1-acyl-sn-glycerol 3-phosphate(2-) + acyl carrier protein in the cytosol. glycerol-3-phosphate acyltransferase (C12:0) (EC 2.3.1.15), encoded by (WP_001272796.1 or WIE_RS01510) or (WIE_RS06525 and WIE_RS16110).
- 1-acyl-sn-glycerol 3-phosphate(2-) + Dodecanoyl-ACP (n-C12:0ACP) -> acyl carrier protein + 1,2-didodecanoyl-sn-glycerol 3-phosphate in the cytosol. 1-tetradecanoyl-sn-glycerol 3-phosphate O-acyltransferase (n-C12:0) (EC 2.3.1.51), encoded by WP_000965712.1 or WIE_RS06765.
- CTP + proton + 1,2-didodecanoyl-sn-glycerol 3-phosphate -> CDP-1,2-didodecanoylglycerol + Diphosphate in the cytosol. CDP-diacylglycerol synthetase (n-C12:0) (EC 2.7.7.41), encoded by WP_000922441.1 or WIE_RS21045.
- CDP-1,2-didodecanoylglycerol + Water -> CMP + 2 proton + 1,2-didodecanoyl-sn-glycerol 3-phosphate in the cytosol. CDP-Diacylglycerol pyrophostatase (n-C12:0) (EC 3.6.1.26), encoded by WIE_RS02165 or WP_001298413.1.
- CDP-1,2-didodecanoylglycerol + Glycerol 3-phosphate -> CMP + proton + Phosphatidylglycerophosphate (didodecanoyl, n-C12:0) in the cytosol. Phosphatidylglycerol synthase (n-C12:0) (EC 2.7.8.5), encoded by WIE_RS12700 or WP_001160187.1.
- Water + Phosphatidylglycerophosphate (didodecanoyl, n-C12:0) -> Phosphatidylglycerol (didodecanoyl, n-C12:0) + hydrogenphosphate in the cytosol. phosphatidylglycerol phosphate phosphatase (n-C14:0) (EC 3.1.3.27), encoded by (WP_000154049.1 or WIE_RS19860) or (WIE_RS15265 or WP_001256550.1).
- CDP-1,2-didodecanoylglycerol + L-serine -> CMP + proton + phosphatidylserine (didodecanoyl, n-C12:0) in the cytosol. Phosphatidylserine syntase (n-C12:0) (EC 2.7.8.8), encoded by WIE_RS08945.
- proton + phosphatidylserine (didodecanoyl, n-C12:0) -> Carbon dioxide + phosphatidylethanolamine (didodecanoyl, n-C12:0) in the cytosol. Phosphatidylserine decarboxylase (n-C12:0) (EC 4.1.1.65), encoded by WIE_RS00835 or WP_000934942.1.
- 1-acyl-sn-glycerol 3-phosphate(2-) + Water -> laurate + Glycerol 3-phosphate + proton in the cytosol. Lysophospholipase L1 (2-acylglycerophosphotidate, n-C12:0) (EC 3.1.1.5), encoded by WP_000487668.1 or WIE_RS02685.
- Glycerol 3-phosphate + Myristoyl-ACP (n-C14:0ACP) -> 1-tetradecanoyl-sn-glycerol 3-phosphate + acyl carrier protein in the cytosol. glycerol-3-phosphate acyltransferase (C14:0) (EC 2.3.1.15), encoded by (WIE_RS01510 or WP_001272796.1) or (WIE_RS16110 and WIE_RS06525).
- 1-tetradecanoyl-sn-glycerol 3-phosphate + Myristoyl-ACP (n-C14:0ACP) -> acyl carrier protein + 1,2-ditetradecanoyl-sn-glycerol 3-phosphate in the cytosol. 1-tetradecanoyl-sn-glycerol 3-phosphate O-acyltransferase (n-C14:0) (EC 2.3.1.51), encoded by WP_000965712.1 or WIE_RS06765.
- 1-tetradecanoyl-sn-glycerol 3-phosphate + Water -> Glycerol 3-phosphate + proton + tetradecanoate (n-C14:0) in the cytosol. Lysophospholipase L1 (2-acylglycerophosphotidate, n-C14:0) (EC 3.1.1.5), encoded by WP_000487668.1 or WIE_RS02685.
- Glycerol 3-phosphate + cis-tetradec-7-enoyl-[acyl-carrier protein] (n-C14:1) -> 1-tetradec-7-enoyl-sn-glycerol 3-phosphate + acyl carrier protein in the cytosol. glycerol-3-phosphate acyltransferase (C14:1) (EC 2.3.1.15), encoded by (WIE_RS01510 or WP_001272796.1) or (WIE_RS06525 and WIE_RS16110).
- 1-tetradec-7-enoyl-sn-glycerol 3-phosphate + cis-tetradec-7-enoyl-[acyl-carrier protein] (n-C14:1) -> acyl carrier protein + 1,2-ditetradec-7-enoyl-sn-glycerol 3-phosphate in the cytosol. 1-tetradec-7-enoyl-sn-glycerol 3-phosphate O-acyltransferase (n-C14:1) (EC 2.3.1.51), encoded by WIE_RS06765 or WP_000965712.1.
- CTP + proton + 1,2-ditetradec-7-enoyl-sn-glycerol 3-phosphate -> CDP-1,2-ditetradec-7-enoylglycerol + Diphosphate in the cytosol. CDP-diacylglycerol synthetase (n-C14:1) (EC 2.7.7.41), encoded by WIE_RS21045 or WP_000922441.1.
- CDP-1,2-ditetradec-7-enoylglycerol + Water -> CMP + 2 proton + 1,2-ditetradec-7-enoyl-sn-glycerol 3-phosphate in the cytosol. CDP-Diacylglycerol pyrophostatase (n-C14:1) (EC 3.6.1.26), encoded by WP_001298413.1 or WIE_RS02165.
- CDP-1,2-ditetradec-7-enoylglycerol + Glycerol 3-phosphate -> CMP + proton + Phosphatidylglycerophosphate (ditetradec-7-enoyl, n-C14:1) in the cytosol. Phosphatidylglycerol synthase (n-C14:1) (EC 2.7.8.5), encoded by WP_001160187.1 or WIE_RS12700.
- Water + Phosphatidylglycerophosphate (ditetradec-7-enoyl, n-C14:1) -> Phosphatidylglycerol (ditetradec-7-enoyl, n-C14:1) + hydrogenphosphate in the cytosol. phosphatidylglycerol phosphate phosphatase (n-C14:1) (EC 3.1.3.27), encoded by (WP_000154049.1 or WIE_RS19860) or (WP_001256550.1 or WIE_RS15265).
- CDP-1,2-ditetradec-7-enoylglycerol + L-serine -> CMP + proton + phosphatidylserine (ditetradec-7-enoyl, n-C14:1) in the cytosol. Phosphatidylserine syntase (n-C14:1) (EC 2.7.8.8), encoded by WIE_RS08945.
- proton + phosphatidylserine (ditetradec-7-enoyl, n-C14:1) -> Carbon dioxide + phosphatidylethanolamine (ditetradec-7-enoyl, n-C14:1) in the cytosol. Phosphatidylserine decarboxylase (n-C14:1) (EC 4.1.1.65), encoded by WIE_RS00835 or WP_000934942.1.
- 1-tetradec-7-enoyl-sn-glycerol 3-phosphate + Water -> Glycerol 3-phosphate + proton + tetradecenoate (n-C14:1) in the cytosol. Lysophospholipase L1 (2-acylglycerophosphotidate, n-C14:1) (EC 3.1.1.5), encoded by WIE_RS02685 or WP_000487668.1.
- Glycerol 3-phosphate + Palmitoyl-ACP (n-C16:0ACP) -> 1-hexadecanoyl-sn-glycerol 3-phosphate + acyl carrier protein in the cytosol. glycerol-3-phosphate acyltransferase (C16:0) (EC 2.3.1.15), encoded by (WIE_RS01510 or WP_001272796.1) or (WIE_RS06525 and WIE_RS16110).
- 1-hexadecanoyl-sn-glycerol 3-phosphate + Palmitoyl-CoA (n-C16:0CoA) -> Coenzyme A + 1,2-dihexadecanoyl-sn-glycerol 3-phosphate in the cytosol. palmitoyl-1-acylglycerol-3-phosphate O-acyltransferase (EC 2.3.1.51), encoded by WIE_RS06765 or WP_000965712.1.
- CTP + proton + 1,2-dihexadecanoyl-sn-glycerol 3-phosphate -> CDP-1,2-dihexadecanoylglycerol + Diphosphate in the cytosol. CDP-diacylglycerol synthetase (n-C16:0) (EC 2.7.7.41), encoded by WIE_RS21045 or WP_000922441.1.
- CDP-1,2-dihexadecanoylglycerol + Water -> CMP + 2 proton + 1,2-dihexadecanoyl-sn-glycerol 3-phosphate in the cytosol. CDP-Diacylglycerol pyrophostatase (n-C16:0) (EC 3.6.1.26), encoded by WP_001298413.1 or WIE_RS02165.
- CDP-1,2-dihexadecanoylglycerol + Glycerol 3-phosphate -> CMP + proton + Phosphatidylglycerophosphate (dihexadecanoyl, n-C16:0) in the cytosol. Phosphatidylglycerol synthase (n-C16:0) (EC 2.7.8.5), encoded by WP_001160187.1 or WIE_RS12700.
- Water + Phosphatidylglycerophosphate (dihexadecanoyl, n-C16:0) -> Phosphatidylglycerol (dihexadecanoyl, n-C16:0) + hydrogenphosphate in the cytosol. phosphatidylglycerol phosphate phosphatase (n-C16:0) (EC 3.1.3.27), encoded by (WIE_RS19860 or WP_000154049.1) or (WIE_RS15265 or WP_001256550.1).
- CDP-1,2-dihexadecanoylglycerol + L-serine -> CMP + proton + phosphatidylserine (dihexadecanoyl, n-C16:0) in the cytosol. Phosphatidylserine syntase (n-C16:0) (EC 2.7.8.8), encoded by WIE_RS08945.
- proton + phosphatidylserine (dihexadecanoyl, n-C16:0) -> Carbon dioxide + phosphatidylethanolamine (dihexadecanoyl, n-C16:0) in the cytosol. Phosphatidylserine decarboxylase (n-C16:0) (EC 4.1.1.65), encoded by WIE_RS00835 or WP_000934942.1.
- 1-hexadecanoyl-sn-glycerol 3-phosphate + Palmitoyl-ACP (n-C16:0ACP) -> acyl carrier protein + 1,2-dihexadecanoyl-sn-glycerol 3-phosphate in the cytosol. 1-hexadecanoyl-sn-glycerol 3-phosphate O-acyltransferase (n-C16:0) (EC 2.3.1.51), encoded by WP_000965712.1 or WIE_RS06765.
- 1-hexadecanoyl-sn-glycerol 3-phosphate + Water -> Glycerol 3-phosphate + proton + Hexadecanoate (n-C16:0) in the cytosol. Lysophospholipase L1 (2-acylglycerophosphotidate, n-C16:0) (EC 3.1.1.5), encoded by WIE_RS02685 or WP_000487668.1.
- Glycerol 3-phosphate + cis-hexadec-9-enoyl-[acyl-carrier protein] (n-C16:1) -> 1-hexadec-9-enoyl-sn-glycerol 3-phosphate + acyl carrier protein in the cytosol. glycerol-3-phosphate acyltransferase (C16:1) (EC 2.3.1.15), encoded by (WP_001272796.1 or WIE_RS01510) or (WIE_RS16110 and WIE_RS06525).
- 1-hexadec-9-enoyl-sn-glycerol 3-phosphate + cis-hexadec-9-enoyl-[acyl-carrier protein] (n-C16:1) -> acyl carrier protein + 1,2-dihexadec-9-enoyl-sn-glycerol 3-phosphate in the cytosol. 1-hexadec-7-enoyl-sn-glycerol 3-phosphate O-acyltransferase (n-C16:1) (EC 2.3.1.51), encoded by WP_000965712.1 or WIE_RS06765.
- CTP + proton + 1,2-dihexadec-9-enoyl-sn-glycerol 3-phosphate -> CDP-1,2-dihexadec-9-enoylglycerol + Diphosphate in the cytosol. CDP-diacylglycerol synthetase (n-C16:1) (EC 2.7.7.41), encoded by WIE_RS21045 or WP_000922441.1.
- CDP-1,2-dihexadec-9-enoylglycerol + Water -> CMP + 2 proton + 1,2-dihexadec-9-enoyl-sn-glycerol 3-phosphate in the cytosol. CDP-Diacylglycerol pyrophostatase (n-C16:1) (EC 3.6.1.26), encoded by WP_001298413.1 or WIE_RS02165.
- CDP-1,2-dihexadec-9-enoylglycerol + Glycerol 3-phosphate -> CMP + proton + Phosphatidylglycerophosphate (dihexadec-9-enoyl, n-C16:1) in the cytosol. Phosphatidylglycerol synthase (n-C16:1) (EC 2.7.8.5), encoded by WIE_RS12700 or WP_001160187.1.
- Water + Phosphatidylglycerophosphate (dihexadec-9-enoyl, n-C16:1) -> Phosphatidylglycerol (dihexadec-9-enoyl, n-C16:1) + hydrogenphosphate in the cytosol. phosphatidylglycerol phosphate phosphatase (n-C16:1) (EC 3.1.3.27), encoded by (WIE_RS19860 or WP_000154049.1) or (WIE_RS15265 or WP_001256550.1).
- CDP-1,2-dihexadec-9-enoylglycerol + L-serine -> CMP + proton + phosphatidylserine (dihexadec-9-enoyl, n-C16:1) in the cytosol. Phosphatidylserine syntase (n-C16:1) (EC 2.7.8.8), encoded by WIE_RS08945.
- proton + phosphatidylserine (dihexadec-9-enoyl, n-C16:1) -> Carbon dioxide + phosphatidylethanolamine (dihexadec-9enoyl, n-C16:1) in the cytosol. Phosphatidylserine decarboxylase (n-C16:1) (EC 4.1.1.65), encoded by WIE_RS00835 or WP_000934942.1.
- 1-hexadec-9-enoyl-sn-glycerol 3-phosphate + Water -> Glycerol 3-phosphate + proton + Hexadecenoate (n-C16:1) in the cytosol. Lysophospholipase L1 (2-acylglycerophosphotidate, n-C16:1) (EC 3.1.1.5), encoded by WIE_RS02685 or WP_000487668.1.
- Glycerol 3-phosphate + Octadecanoyl-ACP (n-C18:0ACP) -> 1-octadecanoyl-sn-glycerol 3-phosphate + acyl carrier protein in the cytosol. glycerol-3-phosphate acyltransferase (C18:0) (EC 2.3.1.15), encoded by (WP_001272796.1 or WIE_RS01510) or (WIE_RS16110 and WIE_RS06525).
- 1-octadecanoyl-sn-glycerol 3-phosphate + Stearoyl-CoA (n-C18:0CoA) -> Coenzyme A + 1,2-dioctadecanoyl-sn-glycerol 3-phosphate in the cytosol. stearoyl-1-acylglycerol-3-phosphate O-acyltransferase (EC 2.3.1.51), encoded by WIE_RS06765 or WP_000965712.1.
- CTP + proton + 1,2-dioctadecanoyl-sn-glycerol 3-phosphate -> CDP-1,2-dioctadecanoylglycerol + Diphosphate in the cytosol. CDP-diacylglycerol synthetase (n-C18:0) (EC 2.7.7.41), encoded by WP_000922441.1 or WIE_RS21045.
- CDP-1,2-dioctadecanoylglycerol + Water -> CMP + 2 proton + 1,2-dioctadecanoyl-sn-glycerol 3-phosphate in the cytosol. CDP-Diacylglycerol pyrophostatase (n-C18:0) (EC 3.6.1.26), encoded by WIE_RS02165 or WP_001298413.1.
- CDP-1,2-dioctadecanoylglycerol + Glycerol 3-phosphate -> CMP + proton + Phosphatidylglycerophosphate (dioctadecanoyl, n-C18:0) in the cytosol. Phosphatidylglycerol synthase (n-C18:0) (EC 2.7.8.5), encoded by WIE_RS12700 or WP_001160187.1.
- Water + Phosphatidylglycerophosphate (dioctadecanoyl, n-C18:0) -> Phosphatidylglycerol (dioctadecanoyl, n-C18:0) + hydrogenphosphate in the cytosol. phosphatidylglycerol phosphate phosphatase (n-C18:0) (EC 3.1.3.27), encoded by (WP_000154049.1 or WIE_RS19860) or (WP_001256550.1 or WIE_RS15265).
- CDP-1,2-dioctadecanoylglycerol + L-serine -> CMP + proton + phosphatidylserine (dioctadecanoyl, n-C18:0) in the cytosol. Phosphatidylserine syntase (n-C18:0) (EC 2.7.8.8), encoded by WIE_RS08945.
- proton + phosphatidylserine (dioctadecanoyl, n-C18:0) -> Carbon dioxide + phosphatidylethanolamine (dioctadecanoyl, n-C18:0) in the cytosol. Phosphatidylserine decarboxylase (n-C18:0) (EC 4.1.1.65), encoded by WIE_RS00835 or WP_000934942.1.
- 1-octadecanoyl-sn-glycerol 3-phosphate + Octadecanoyl-ACP (n-C18:0ACP) -> acyl carrier protein + 1,2-dioctadecanoyl-sn-glycerol 3-phosphate in the cytosol. 1-octadecanoyl-sn-glycerol 3-phosphate O-acyltransferase (n-C18:0) (EC 2.3.1.51), encoded by WIE_RS06765 or WP_000965712.1.
- 1-octadecanoyl-sn-glycerol 3-phosphate + Water -> Glycerol 3-phosphate + proton + octadecanoate (n-C18:0) in the cytosol. Lysophospholipase L1 (2-acylglycerophosphotidate, n-C18:0) (EC 3.1.1.5), encoded by WP_000487668.1 or WIE_RS02685.
- Glycerol 3-phosphate + cis-octadec-11-enoyl-[acyl-carrier protein] (n-C18:1) -> 1-octadec-11-enoyl-sn-glycerol 3-phosphate + acyl carrier protein in the cytosol. glycerol-3-phosphate acyltransferase (C18:1) (EC 2.3.1.15), encoded by (WP_001272796.1 or WIE_RS01510) or (WIE_RS16110 and WIE_RS06525).
- 1-octadec-11-enoyl-sn-glycerol 3-phosphate + cis-octadec-11-enoyl-[acyl-carrier protein] (n-C18:1) -> acyl carrier protein + 1,2-dioctadec-11-enoyl-sn-glycerol 3-phosphate in the cytosol. 1-octadec-7-enoyl-sn-glycerol 3-phosphate O-acyltransferase (n-C18:1) (EC 2.3.1.51), encoded by WP_000965712.1 or WIE_RS06765.
- CTP + proton + 1,2-dioctadec-11-enoyl-sn-glycerol 3-phosphate -> CDP-1,2-dioctadec-11-enoylglycerol + Diphosphate in the cytosol. CDP-diacylglycerol synthetase (n-C18:1) (EC 2.7.7.41), encoded by WIE_RS21045 or WP_000922441.1.
- CDP-1,2-dioctadec-11-enoylglycerol + Water -> CMP + 2 proton + 1,2-dioctadec-11-enoyl-sn-glycerol 3-phosphate in the cytosol. CDP-Diacylglycerol pyrophostatase (n-C18:1) (EC 3.6.1.26), encoded by WIE_RS02165 or WP_001298413.1.
- CDP-1,2-dioctadec-11-enoylglycerol + Glycerol 3-phosphate -> CMP + proton + Phosphatidylglycerophosphate (dioctadec-11-enoyl, n-C18:1) in the cytosol. Phosphatidylglycerol synthase (n-C18:1) (EC 2.7.8.5), encoded by WP_001160187.1 or WIE_RS12700.
- Water + Phosphatidylglycerophosphate (dioctadec-11-enoyl, n-C18:1) -> Phosphatidylglycerol (dioctadec-11-enoyl, n-C18:1) + hydrogenphosphate in the cytosol. phosphatidylglycerol phosphate phosphatase (n-C18:1) (EC 3.1.3.27), encoded by (WIE_RS19860 or WP_000154049.1) or (WIE_RS15265 or WP_001256550.1).
- CDP-1,2-dioctadec-11-enoylglycerol + L-serine -> CMP + proton + phosphatidylserine (dioctadec-11-enoyl, n-C18:1) in the cytosol. Phosphatidylserine syntase (n-C18:1) (EC 2.7.8.8), encoded by WIE_RS08945.
- proton + phosphatidylserine (dioctadec-11-enoyl, n-C18:1) -> Carbon dioxide + phosphatidylethanolamine (dioctadec-11-enoyl, n-C18:1) in the cytosol. Phosphatidylserine decarboxylase (n-C18:1) (EC 4.1.1.65), encoded by WIE_RS00835 or WP_000934942.1.
- 1-octadec-11-enoyl-sn-glycerol 3-phosphate + Water -> Glycerol 3-phosphate + proton + octadecenoate (n-C18:1) in the cytosol. Lysophospholipase L1 (2-acylglycerophosphotidate, n-C18:1) (EC 3.1.1.5), encoded by WIE_RS02685 or WP_000487668.1.
- fa4coa,Anteiso-C15:0 CoA Anteisopentadecanoyl-CoA + Glycerol 3-phosphate + proton -> 1-anteisopentadecanoyl-sn-glycerol 3-phosphate (12-methyl-tetradecanoyl, anteiso-C15) + Coenzyme A in the cytosol. anteisopentadecanoyl-glycerol-3-phosphate O-acyltransferase (EC 2.3.1.15), encoded by (WP_001272796.1 or WIE_RS01510) or (WIE_RS06525 and WIE_RS16110).
- 1-anteisopentadecanoyl-sn-glycerol 3-phosphate (12-methyl-tetradecanoyl, anteiso-C15) + fa4coa,Anteiso-C15:0 CoA Anteisopentadecanoyl-CoA -> Coenzyme A + proton + 1,2-dianteisopentadecanoyl-sn-glycerol 3-phosphate (12-methyl-tetradecanoyl, anteiso-C15) in the cytosol. anteisopentadecanoyl-1-acylglycerol-3-phosphate O-acyltransferase (EC 2.3.1.51), encoded by WIE_RS06765 or WP_000965712.1.
- CTP + proton + 1,2-dianteisopentadecanoyl-sn-glycerol 3-phosphate (12-methyl-tetradecanoyl, anteiso-C15) -> CDP-1,2-dianteisopentadecanoylglycerol (12-methyl-tetradecanoyl, anteiso-C15) + Diphosphate in the cytosol. anteisopentadecanoyl-phosphatidate cytidylyltransferase (EC 2.7.7.41), encoded by WIE_RS21045 or WP_000922441.1.
- CDP-1,2-dianteisopentadecanoylglycerol (12-methyl-tetradecanoyl, anteiso-C15) + Glycerol 3-phosphate -> CMP + proton + Phosphatidylglycerophosphate (12-methyl-tetradecanoyl, anteiso-C15) in the cytosol. anteisopentadecanoyl-CDPdiacylglycerolsn-glycerol-3-phosphate 3-phosphatidyltransferase (EC 2.7.8.5), encoded by WIE_RS12700 or WP_001160187.1.
- Water + Phosphatidylglycerophosphate (12-methyl-tetradecanoyl, anteiso-C15) -> Phosphatidylglycerol (12-methyl-tetradecanoyl, anteiso-C15) + hydrogenphosphate in the cytosol. anteisopentadecanoyl-Phosphatidylglycerophosphate phosphohydrolase (EC 3.1.3.27), encoded by (WP_000154049.1 or WIE_RS19860) or (WP_001256550.1 or WIE_RS15265).
- CDP-1,2-dianteisopentadecanoylglycerol (12-methyl-tetradecanoyl, anteiso-C15) + L-serine -> CMP + proton + Phosphatidylserine (12-methyl-tetradecanoyl, anteiso-C15) in the cytosol. anteisopentadecanoyl-CDPdiacylglycerol-serine O-phosphatidyltransferase (EC 2.7.8.8), encoded by WIE_RS08945.
- proton + Phosphatidylserine (12-methyl-tetradecanoyl, anteiso-C15) -> Carbon dioxide + Phosphatidylethanolamine (12-methyl-tetradecanoyl, anteiso-C15) in the cytosol. anteisopentadecanoyl-phosphatidylserine decarboxylase (EC 4.1.1.65), encoded by WP_000934942.1 or WIE_RS00835.
- fa12coa,Anteiso-C17:0 CoA Anteisoheptadecanoyl-CoA + Glycerol 3-phosphate -> 1-anteisoheptadecanoyl-sn-glycerol 3-phosphate (14-methyl-hexadecanoyl, anteiso-C17) + Coenzyme A in the cytosol. anteisoheptadecanoyl-glycerol-3-phosphate O-acyltransferase (EC 2.3.1.15), encoded by (WP_001272796.1 or WIE_RS01510) or (WIE_RS06525 and WIE_RS16110).
- 1-anteisoheptadecanoyl-sn-glycerol 3-phosphate (14-methyl-hexadecanoyl, anteiso-C17) + fa12coa,Anteiso-C17:0 CoA Anteisoheptadecanoyl-CoA -> Coenzyme A + 1,2-dianteisoheptadecanoyl-sn-glycerol 3-phosphate (14-methyl-hexadecanoyl, anteiso-C17) in the cytosol. anteisoheptadecanoyl-1-acylglycerol-3-phosphate O-acyltransferase (EC 2.3.1.51), encoded by WP_000965712.1 or WIE_RS06765.
- CTP + proton + 1,2-dianteisoheptadecanoyl-sn-glycerol 3-phosphate (14-methyl-hexadecanoyl, anteiso-C17) -> CDP-1,2-dianteisoheptadecanoylglycerol (14-methyl-hexadecanoyl, anteiso-C17) + Diphosphate in the cytosol. anteisoheptadecanoyl-phosphatidate cytidylyltransferase (EC 2.7.7.41), encoded by WIE_RS21045 or WP_000922441.1.
- CDP-1,2-dianteisoheptadecanoylglycerol (14-methyl-hexadecanoyl, anteiso-C17) + Glycerol 3-phosphate -> CMP + proton + Phosphatidylglycerophosphate (14-methyl-hexadecanoyl, anteiso-C17) in the cytosol. anteisoheptadecanoyl-CDPdiacylglycerolsn-glycerol-3-phosphate 3-phosphatidyltransferase (EC 2.7.8.5), encoded by WIE_RS12700 or WP_001160187.1.
- Water + Phosphatidylglycerophosphate (14-methyl-hexadecanoyl, anteiso-C17) -> Phosphatidylglycerol (14-methyl-hexadecanoyl, anteiso-C17) + hydrogenphosphate in the cytosol. anteisoheptadecanoyl-Phosphatidylglycerophosphate phosphohydrolase (EC 3.1.3.27), encoded by (WP_000154049.1 or WIE_RS19860) or (WP_001256550.1 or WIE_RS15265).
- CDP-1,2-dianteisoheptadecanoylglycerol (14-methyl-hexadecanoyl, anteiso-C17) + L-serine -> CMP + proton + Phosphatidylserine (14-methyl-hexadecanoyl, anteiso-C17) in the cytosol. anteisoheptadecanoyl-CDPdiacylglycerol-serine O-phosphatidyltransferase (EC 2.7.8.8), encoded by WIE_RS08945.
- proton + Phosphatidylserine (14-methyl-hexadecanoyl, anteiso-C17) -> Carbon dioxide + Phosphatidylethanolamine (14-methyl-hexadecanoyl, anteiso-C17) in the cytosol. anteisoheptadecanoyl-phosphatidylserine decarboxylase (EC 4.1.1.65), encoded by WP_000934942.1 or WIE_RS00835.